Pathway: Butanoate metabolism - Bartonella henselae BM1374163
KEGG pathway bhn00650
Organism: Bartonella henselae BM1374163 (Prokaryotes > Bacteria > Alphaproteobacteria > Bartonella)
The steps and any description are KEGG's general ones. This genome's genes are matched to them by orthology.
Only part of this genome's gene assignments is listed here.
Class: Metabolism > Carbohydrate metabolism

## Reactions
  Succinate <=> Fumarate. Quinone + Succinate <=> Hydroquinone + Fumarate (R02164, EC 1.3.5.1). Catalysed by succinate dehydrogenase flavoprotein subunit: sdhA (PRJBM_01564); succinate dehydrogenase iron-sulfur subunit: sdhB (PRJBM_01563); succinate dehydrogenase cytochrome b subunit: sdhC (PRJBM_01566); succinate dehydrogenase membrane anchor subunit: sdhD (PRJBM_01565).
  Pyruvate => (S)-2-Acetolactate. (S)-2-Acetolactate + CO2 <=> 2 Pyruvate (R00226, EC 2.2.1.6). Catalysed by acetolactate synthase I/II/III large subunit: ilvB (PRJBM_01055).
